One subsystem of LUCA_WC (jnsturgis/LUCA_model), a genome-scale metabolic model of an organism or community that the file does not name: 11 reactions.
The model file names no subsystems; reactions are grouped by the subsystem or pathway that their identifiers have in BiGG, VMH, KEGG or MetaCyc, so a group may be only a fragment of its pathway.

reaction | equation | compartment | EC | gene rule | PMID
KEGG R05636 | Pyruvate + D-Glyceraldehyde 3-phosphate => 1-Deoxy-D-xylulose 5-phosphate + CO2 | compartment i | 2.2.1.7 | - | -
KEGG R10247 | 1-Deoxy-D-xylulose 5-phosphate + Iminoglycine + Thiocarboxy-[sulfur-carrier protein] <=> 2-[(2R,5Z)-2-Carboxy-4-methylthiazol-5(2H)-ylidene]ethyl phosphate + Sulfur-carrier protein + 2 H2O | compartment i | 2.8.1.10 | - | -
KEGG R07459 | Sulfur-carrier protein + ATP <=> Adenylyl-[sulfur-carrier protein] + Diphosphate | compartment i | 2.7.7.73 | - | -
KEGG R07461 | [Enzyme]-S-sulfanylcysteine + Adenylyl-[sulfur-carrier protein] + Reduced ferredoxin <=> AMP + Thiocarboxy-[sulfur-carrier protein] + [Enzyme]-cysteine + Oxidized ferredoxin | compartment i | 2.8.1.4 | - | -
KEGG R07460 | [Enzyme]-cysteine + L-Cysteine <=> [Enzyme]-S-sulfanylcysteine + L-Alanine | compartment i | 2.8.1.7 | - | -
KEGG R09977 | 2-[(2R,5Z)-2-Carboxy-4-methylthiazol-5(2H)-ylidene]ethyl phosphate <=> 2-(2-Carboxy-4-methylthiazol-5-yl)ethyl phosphate | compartment i | 5.3.99.10 | - | -
KEGG R10712 | 4-Amino-5-hydroxymethyl-2-methylpyrimidine diphosphate + 2-(2-Carboxy-4-methylthiazol-5-yl)ethyl phosphate + H+ => Thiamin monophosphate + Diphosphate + CO2 | compartment i | 2.5.1.3 | - | -
KEGG R00617 | ATP + Thiamin monophosphate => ADP + Thiamin diphosphate | compartment i | 2.7.4.16 | - | -
KEGG R10246 | L-Tyrosine + S-Adenosyl-L-methionine + Reduced acceptor <=> Iminoglycine + 4-Cresol + 5'-Deoxyadenosine + L-Methionine + Acceptor | compartment i | 4.1.99.19 | - | -
KEGG R03472 | Aminoimidazole ribotide + S-Adenosyl-L-methionine <=> 4-Amino-2-methyl-5-(phosphooxymethyl)pyrimidine + 5'-Deoxyadenosine + L-Methionine + Formate + CO | compartment i | 4.1.99.17 | - | -
KEGG R04509 | ATP + 4-Amino-2-methyl-5-(phosphooxymethyl)pyrimidine <=> ADP + 4-Amino-5-hydroxymethyl-2-methylpyrimidine diphosphate | compartment i | 2.7.4.7 | - | -

Subsystem: Thiamine metabolism